Amino acids and related molecules in Bacillus sp. bc15
Subsystem of Bacillus_sp._bc15 (ranjanpornl/smetana_tests), a genome-scale metabolic model of Bacillus sp. bc15. It holds 8 reactions and 7 genes.
The model file names no subsystems; reactions are grouped by the subsystem or pathway that their identifiers have in BiGG, VMH, KEGG or MetaCyc, so a group may be only a fragment of its pathway.

1. ATPL arginine N phosphotransferase (ARGKr), EC 2.7.3.3
   L-Arginine + ATP ⇌ ADP + L Arginine phosphate + H+  (cytosol)

2. D alanyl aminopeptidase (DAAOP), EC 3.4.13.22
   D-Alanyl-D-alanine + H2O → 2 D-Alanine  (extracellular space)

3. L methionine S oxide reductase  trdrd (METSR_S1), EC 1.8.4.13, 1.8.4.14
   L Methionine S oxide + Reduced thioredoxin → H2O + L-Methionine + Oxidized thioredoxin  (cytosol)
   Genes: BUA87_RS00625 or BUA87_RS15225

4. 5 deoxyribos 5 ylhomocysteinase (RHCYS), EC 4.4.1.21
   H2O + S-Ribosyl-L-homocysteine → L-Homocysteine + D-Ribose  (cytosol)

5. Histidinol phosphate transaminase (HSTPTr), EC 2.6.1.9
   L-Glutamate + 3-(Imidazol-4-yl)-2-oxopropyl phosphate ⇌ 2-Oxoglutarate + L-Histidinol phosphate  (cytosol)
   Genes: BUA87_RS09995

6. Ornithine transaminase (ORNTA_1), EC 2.6.1.13
   2-Oxoglutarate + L Ornithine → L-Glutamate 5-semialdehyde + L-Glutamate  (cytosol)
   Genes: BUA87_RS11735

7. Ornithine transacetylase (ORNTAC_1), EC 2.3.1.35
   N2-Acetyl-L-ornithine + L-Glutamate ⇌ N-Acetyl-L-glutamate + L Ornithine  (cytosol)
   Genes: BUA87_RS16800

8. Ornithine carbamoyltransferase (OCBT_1), EC 2.1.3.3
   Carbamoyl phosphate + L Ornithine ⇌ L-Citrulline + H+ + Phosphate  (cytosol)
   Genes: BUA87_RS16815 or BUA87_RS24680